Vitamin B6 metabolism in an organism or community that the file does not name
Subsystem of model_aferrooxidans_v4_clone (jcapels/boimmg), a genome-scale metabolic model of an organism or community that the file does not name. It holds 3 reactions and 3 genes.

reaction | equation | compartment | EC | gene rule | PMID
2-Amino-3-oxo-4-phosphonooxybutyrate => 3-Amino-2-oxopropyl phosphate + CO2 | 2-Amino-3-oxo-4-phosphonooxybutyrate → CO2 + 3-Amino-2-oxopropyl phosphate | inside | 1.1.1.262 | - | -
O-Phospho-4-hydroxy-L-threonine + 2-Oxoglutarate <=> 2-Oxo-3-hydroxy-4-phosphobutanoate + L-Glutamate | O-Phospho-4-hydroxy-L-threonine + 2-Oxoglutarate ⇌ L-Glutamate + 2-Oxo-3-hydroxy-4-phosphobutanoate | inside | 2.6.1.52 | AFER_RS07930 | -
D-Glyceraldehyde 3-phosphate + D-Ribulose 5-phosphate + L-Glutamine => Pyridoxal phosphate + L-Glutamate + Orthophosphate + 3 H2O | D-Ribulose 5-phosphate + L-Glutamine + D-Glyceraldehyde 3-phosphate → 3 H2O + L-Glutamate + Pyridoxal phosphate + Orthophosphate | inside | 4.3.3.6 | pdxS [AFER_RS06280] or pdxT [AFER_RS06275] | -